One subsystem of 679191.3 (emmamglass/ProbioticsAndWomensHealth), a genome-scale metabolic model of Prevotella amnii CRIS 21A-A: 11 reactions and 10 genes.
The model file names no subsystems; reactions are grouped by the subsystem or pathway that their identifiers have in BiGG, VMH, KEGG or MetaCyc, so a group may be only a fragment of its pathway.
The model names genes by KEGG entries, such as pfus:ADJ77_09185. These are probably homologs, not this organism's own genes.

reaction | equation | compartment | EC | gene rule | PMID
Phenylalanine Transaminase | Phenylpyruvate + L-Glutamate <-> L-Phenylalanine + 2-Oxoglutarate | cytosol | 2.6.1.1, 2.6.1.5, 2.6.1.57 | pfus:ADJ77_09185 or mdv:C5Q96_00430 or pdt:Prede_0674 or pmz:HMPREF0659_A5403 | -
L-Phenylalanine Ammonia-Lyase (Trans-Cinnamate-Forming) | L-Phenylalanine -> (E)-Cinnamate + NH3 | cytosol | 4.3.1.24, 4.3.1.25, 4.3.1.5 | - | -
rxn01039 | NADH + Acetate + 2 H+ + Benzoate <-> 2 H2O + NAD + (E)-Cinnamate | cytosol | - | - | -
Caffeoyl-CoA O-methyltransferase | Caffeoyl-CoA + S-Adenosyl-L-methionine <-> Feruloyl-CoA + S-Adenosyl-homocysteine + H+ | cytosol | 2.1.1.104 | pje:CRM71_07800 | -
N-Benzoylglycine amidohydrolase | Hippurate + H2O <-> Benzoate + Glycine | cytosol | 3.5.1.32 | nib:GU926_05075 | -
3-oxo-5,6-dehydrosuberyl-CoA thiolase | (5Z)-7-carboxy-3-oxohept-5-enoyl-CoA + CoA <-> 5-Carboxy-2-pentenoyl-CoA + Acetyl-CoA | cytosol | 2.3.1.16 | aalg:AREALGSMS7_02917 | -
Succinyl-CoA:acetyl-CoA C-acyltransferase | Acetyl-CoA + Succinyl-CoA <-> 3-Oxoadipyl-CoA + CoA | cytosol | 2.3.1.-, 2.3.1.16, 2.3.1.174 | - | -
(S)-3-hydroxyacyl-CoA:NAD+ oxidoreductase | (3S)-3-Hydroxyadipyl-CoA + NAD <-> 3-Oxoadipyl-CoA + NADH + H+ | cytosol | 1.1.1.157, 1.1.1.35 | - | -
2-(1,2-Epoxy-1,2-Dihydrophenyl)Acetyl-Coa Isomerase | 2-Oxepin-2(3H)-ylideneacetyl-CoA -> 2-(1,2-Epoxy-1,2-dihydrophenyl)acetyl-CoA | cytosol | 5.3.3.18 | aalg:AREALGSMS7_02917 | -
2-phenylacetamide amidohydrolase | 2-Phenylacetamide + H2O + H+ <-> NH3 + PACT | cytosol | 3.5.1.4 | lagg:B0E33_10030 | -
Phenylacetate-Coa Ligase | PACT + ATP + CoA -> Phenylacetyl-CoA + PPi + AMP + 2 H+ | cytosol | 6.2.1.30 | dov:DSCO28_35770 or dba:Dbac_1405 | -

Subsystem: Phenylalanine metabolism